Pathway: Porphyrin metabolism - Palleronia sp. THAF1
KEGG pathway maru00860
Organism: Palleronia sp. THAF1 (Prokaryotes > Bacteria > Alphaproteobacteria > Palleronia)
Derived from the reference map by orthology, which does not show that the pathway is active here.
Class: Metabolism > Metabolism of cofactors and vitamins

Porphyrins are a group of chemical compounds with the backbone ring structure consisting of four linked pyrrole units. Metal complexes of porphyrins, as well as those of corrinoids with the one-carbon shorter ring structure, play important biological roles. They include iron-containing heme, magnesium-containing chlorophyll, nickel-containing coenzyme F430 and cobalt-containing cobamide (such as vitamin B12 coenzyme) as shown in this map.

Cobalamin biosynthesis, aerobic, uroporphyrinogen III => precorrin 2 => cobyrinate a,c-diamide (module M00925, complete in this genome)
1. Uroporphyrinogen III => Precorrin 2. 2 S-Adenosyl-L-methionine + Uroporphyrinogen III <=> 2 S-Adenosyl-L-homocysteine + Precorrin 2 (R03194, EC 2.1.1.107). Catalysed by uroporphyrin-III C-methyltransferase / precorrin-2 dehydrogenase / sirohydrochlorin ferrochelatase: cysG (FIU81_05255); uroporphyrin-III C-methyltransferase: sumT (FIU81_13740).
2. Precorrin 2 => Precorrin 3A. S-Adenosyl-L-methionine + Precorrin 2 <=> S-Adenosyl-L-homocysteine + Precorrin 3A + H+ (R03948, EC 2.1.1.130). Catalysed by precorrin-2/cobalt-factor-2 C20-methyltransferase: cobI (FIU81_15680).
3. Precorrin 3A => Precorrin 3B. Precorrin 3A + Oxygen + NADH + H+ <=> Precorrin 3B + NAD+ + H2O (R05217, EC 1.14.13.83). Catalysed by precorrin-3B synthase: FIU81_15670.
4. Precorrin 3B => Precorrin 4. S-Adenosyl-L-methionine + Precorrin 3B <=> S-Adenosyl-L-homocysteine + Precorrin 4 (R05180, EC 2.1.1.131). Catalysed by precorrin-3B C17-methyltransferase / cobalt-factor III methyltransferase: cobJ (FIU81_15685).
5. Precorrin 4 => Precorrin 5. S-Adenosyl-L-methionine + Precorrin 4 <=> S-Adenosyl-L-homocysteine + Precorrin 5 (R05181, EC 2.1.1.133). Catalysed by precorrin-4/cobalt-precorrin-4 C11-methyltransferase: cobM (FIU81_13725).
6. Precorrin 5 => Precorrin 6X. Precorrin 6X + Acetate + S-Adenosyl-L-homocysteine <=> Precorrin 5 + S-Adenosyl-L-methionine + H2O (R05219, EC 2.1.1.152). Catalysed by precorrin-6A synthase: FIU81_13745.
7. Precorrin 6X => Precorrin 6Y. Precorrin 6Y + NADP+ <=> Precorrin 6X + NADPH + H+ (R05150, EC 1.3.1.54). Catalysed by precorrin-6A/cobalt-precorrin-6A reductase: cobK2 (FIU81_13710), cobK1 (FIU81_10990).
8. Precorrin 6Y => Precorrin 8X. 2 S-Adenosyl-L-methionine + Precorrin 6Y <=> 2 S-Adenosyl-L-homocysteine + Precorrin 8X + CO2 (R05149, EC 2.1.1.132). Catalysed by precorrin-6B C5,15-methyltransferase / cobalt-precorrin-6B C5,C15-methyltransferase: cobL (FIU81_13715).
9. Precorrin 8X <=> Hydrogenobyrinate (R05177, EC 5.4.99.61). Catalysed by precorrin-8X/cobalt-precorrin-8 methylmutase: cobH (FIU81_15675).
10. Hydrogenobyrinate => Hydrogenobyrinate a,c diamide. Hydrogenobyrinate + 2 L-Glutamine + 2 ATP + 2 H2O <=> Hydrogenobyrinate a,c diamide + 2 Orthophosphate + 2 L-Glutamate + 2 ADP (R05224, EC 6.3.5.9). Catalysed by cobyrinic acid a,c-diamide synthase: cobB2 (FIU81_13730).
11. Hydrogenobyrinate a,c diamide => Cob(II)yrinate a,c diamide. Hydrogenobyrinate a,c diamide + Cobalt ion + ATP + H2O <=> Cob(II)yrinate a,c diamide + Orthophosphate + ADP + H+ (R05227, EC 6.6.1.2). Catalysed by cobaltochelatase CobN: cobN1 (FIU81_15665); cobaltochelatase CobS: cobS1 (FIU81_11300); cobaltochelatase CobT: cobT (FIU81_11310).

Cobalamin biosynthesis, cobyrinate a,c-diamide => cobalamin (module M00122, complete in this genome)
1. Cob(II)yrinate a,c diamide => Adenosyl cobyrinate a,c diamide. 2 ATP + 2 Cob(II)yrinate a,c diamide + [Reduced NADPH---hemoprotein reductase] <=> 2 Triphosphate + 2 Adenosyl cobyrinate a,c diamide + [Oxidized NADPH---hemoprotein reductase] (R12184, EC 2.5.1.17). Catalysed by cob(I)alamin adenosyltransferase: FIU81_12940; cob(I)alamin adenosyltransferase: cobO (FIU81_15650).
2. Adenosyl cobyrinate a,c diamide => Adenosyl cobyrinate hexaamide. Adenosyl cobyrinate a,c diamide + 4 L-Glutamine + 4 ATP + 4 H2O <=> Adenosyl cobyrinate hexaamide + 4 L-Glutamate + 4 Orthophosphate + 4 ADP (R05225, EC 6.3.5.10). Catalysed by adenosylcobyric acid synthase: cobQ (FIU81_15640).
3. Adenosyl cobyrinate hexaamide => Adenosyl cobinamide. ATP + Adenosyl cobyrinate hexaamide + (R)-1-Aminopropan-2-ol <=> ADP + Orthophosphate + Adenosyl cobinamide (R07302, EC 6.3.1.10). Catalysed by cobalamin biosynthesis protein CobC: hisC3 (FIU81_15635); adenosylcobinamide-phosphate synthase: FIU81_15630.
4. Adenosyl cobinamide => Adenosyl cobinamide phosphate. Adenosyl cobinamide + ATP <=> Adenosyl cobinamide phosphate + ADP (R05221, EC 2.7.1.156). Catalysed by adenosylcobinamide kinase / adenosylcobinamide-phosphate guanylyltransferase: cobP (FIU81_15615). Alternatively: Adenosyl cobinamide + GTP <=> Adenosyl cobinamide phosphate + GDP (R06558, EC 2.7.1.156). Catalysed by adenosylcobinamide kinase / adenosylcobinamide-phosphate guanylyltransferase: cobP.
Alternative to steps 3-4: Adenosyl cobyrinate hexaamide => Adenosyl cobinamide phosphate. Adenosyl cobyrinate hexaamide + D-1-Aminopropan-2-ol O-phosphate + ATP <=> Adenosyl cobinamide phosphate + ADP + Orthophosphate (R06529, EC 6.3.1.10). Catalysed by cobalamin biosynthesis protein CobC: hisC3; adenosylcobinamide-phosphate synthase: FIU81_15630.
5. Adenosyl cobinamide phosphate => Adenosine-GDP-cobinamide. Adenosyl cobinamide phosphate + GTP <=> Adenosine-GDP-cobinamide + Diphosphate (R05222, EC 2.7.7.62). Catalysed by adenosylcobinamide kinase / adenosylcobinamide-phosphate guanylyltransferase: cobP.
6. New starting compound: Dimethylbenzimidazole => N1-(5-Phospho-alpha-D-ribosyl)-5,6-dimethylbenzimidazole. Nicotinate D-ribonucleotide + Dimethylbenzimidazole <=> Nicotinate + N1-(5-Phospho-alpha-D-ribosyl)-5,6-dimethylbenzimidazole + H+ (R04148, EC 2.4.2.21). Catalysed by nicotinate-nucleotide--dimethylbenzimidazole phosphoribosyltransferase: cobU (FIU81_15610).
7. N1-(5-Phospho-alpha-D-ribosyl)-5,6-dimethylbenzimidazole => alpha-Ribazole. N1-(5-Phospho-alpha-D-ribosyl)-5,6-dimethylbenzimidazole + H2O <=> alpha-Ribazole + Orthophosphate (R04594, EC 3.1.3.73). Catalysed by alpha-ribazole phosphatase: FIU81_15620.
8. Adenosine-GDP-cobinamide + alpha-Ribazole => Cobamide coenzyme. Cobamide coenzyme + GMP <=> Adenosine-GDP-cobinamide + alpha-Ribazole (R05223, EC 2.7.8.26). Catalysed by adenosylcobinamide-GDP ribazoletransferase: cobS2 (FIU81_15605).

Cobalamin biosynthesis, anaerobic, uroporphyrinogen III => sirohydrochlorin => cobyrinate a,c-diamide (module M00924, partly present)
1. Uroporphyrinogen III => Precorrin 2. Reaction R03194 (cysG, sumT), as in step 1 of module M00925.
2. Precorrin 2 => Sirohydrochlorin. Precorrin 2 + NAD+ <=> Sirohydrochlorin + NADH + H+ (R03947, EC 1.3.1.76). Catalysed by uroporphyrin-III C-methyltransferase / precorrin-2 dehydrogenase / sirohydrochlorin ferrochelatase: cysG.
3. Sirohydrochlorin => Cobalt-sirohydrochlorin. Reaction R05807. No gene is listed for this step.
4. Cobalt-sirohydrochlorin => Cobalt-factor III. Cobalt-sirohydrochlorin + S-Adenosyl-L-methionine <=> Cobalt-factor III + S-Adenosyl-L-homocysteine (R05808, EC 2.1.1.151). Catalysed by precorrin-2/cobalt-factor-2 C20-methyltransferase: cobI.
5. Cobalt-factor III => Cobalt-precorrin 4. S-Adenosyl-L-methionine + Cobalt-factor III + Reduced acceptor <=> S-Adenosyl-L-homocysteine + Cobalt-precorrin 4 + Acceptor (R11580, EC 2.1.1.272). Catalysed by precorrin-3B C17-methyltransferase / cobalt-factor III methyltransferase: cobJ.
6. Cobalt-precorrin 4 => Cobalt-precorrin 5A. Cobalt-precorrin 4 + S-Adenosyl-L-methionine <=> Cobalt-precorrin 5A + S-Adenosyl-L-homocysteine (R05810, EC 2.1.1.271). Catalysed by precorrin-4/cobalt-precorrin-4 C11-methyltransferase: cobM.
7. Cobalt-precorrin 5A => Cobalt-precorrin 5B. Cobalt-precorrin 5A + H2O <=> Cobalt-precorrin 5B + Acetaldehyde (R07772, EC 3.7.1.12). Catalysed by cobalt-precorrin 5A hydrolase: FIU81_13720.
8. Cobalt-precorrin 5B => Cobalt-precorrin 6. Reaction R07773. No gene is listed for this step.
9. Cobalt-precorrin 6 => Cobalt-dihydro-precorrin 6. Cobalt-precorrin 6 + NADH + H+ <=> Cobalt-dihydro-precorrin 6 + NAD+ (R05812, EC 1.3.1.106). Catalysed by precorrin-6A/cobalt-precorrin-6A reductase: cobK2, cobK1.
10. Cobalt-dihydro-precorrin 6 => Cobalt-precorrin 7. Cobalt-dihydro-precorrin 6 + S-Adenosyl-L-methionine <=> Cobalt-precorrin 7 + S-Adenosyl-L-homocysteine + CO2 (R07774, EC 2.1.1.196). Catalysed by precorrin-6B C5,15-methyltransferase / cobalt-precorrin-6B C5,C15-methyltransferase: cobL.
11. Cobalt-precorrin 7 => Cobalt-precorrin 8. Cobalt-precorrin 7 + S-Adenosyl-L-methionine <=> Cobalt-precorrin 8 + S-Adenosyl-L-homocysteine (R07775, EC 2.1.1.289). Catalysed by precorrin-6B C5,15-methyltransferase / cobalt-precorrin-6B C5,C15-methyltransferase: cobL.
12. Cobalt-precorrin 8 <=> Cobyrinate (R05814, EC 5.4.99.60). Catalysed by precorrin-8X/cobalt-precorrin-8 methylmutase: cobH.
13. Cobyrinate => Cob(II)yrinate a,c diamide. Cobyrinate + 2 L-Glutamine + 2 ATP + 2 H2O <=> Cob(II)yrinate a,c diamide + 2 L-Glutamate + 2 ADP + 2 Orthophosphate (R05815, EC 6.3.5.11). Catalysed by cobyrinic acid a,c-diamide synthase: cobB2.

Heme biosynthesis, plants and bacteria, glutamate => heme (module M00121, partly present)
1. L-Glutamate => L-Glutamyl-tRNA(Glu). tRNA(Glu) + L-Glutamate + ATP <=> L-Glutamyl-tRNA(Glu) + Diphosphate + AMP (R05578, EC 6.1.1.17). Catalysed by glutamyl-tRNA synthetase: gltX1 (FIU81_06050), gltX3 (FIU81_12555).
2. L-Glutamyl-tRNA(Glu) => (S)-4-Amino-5-oxopentanoate. Reaction R04109. No gene is listed for this step.
3. (S)-4-Amino-5-oxopentanoate => 5-Aminolevulinate. Reaction R02272. No gene is listed for this step.
4. 5-Aminolevulinate => Porphobilinogen. 2 5-Aminolevulinate <=> Porphobilinogen + 2 H2O (R00036, EC 4.2.1.24). Catalysed by porphobilinogen synthase: hemB (FIU81_09300).
5. Porphobilinogen => Hydroxymethylbilane. 4 Porphobilinogen + H2O <=> Hydroxymethylbilane + 4 Ammonia (R00084, EC 2.5.1.61). Catalysed by hydroxymethylbilane synthase: hemC (FIU81_02730).
6. Hydroxymethylbilane => Uroporphyrinogen III. Hydroxymethylbilane <=> Uroporphyrinogen III + H2O (R03165, EC 4.2.1.75). Catalysed by uroporphyrinogen-III synthase: FIU81_00135.
7. Uroporphyrinogen III => Coproporphyrinogen III. Uroporphyrinogen III <=> Coproporphyrinogen III + 4 CO2 (R03197, EC 4.1.1.37). Catalysed by uroporphyrinogen decarboxylase: hemE (FIU81_02735).
8. Coproporphyrinogen III => Protoporphyrinogen IX. Coproporphyrinogen III + Oxygen <=> Protoporphyrinogen IX + 2 CO2 + 2 H2O (R03220, EC 1.3.3.3). Catalysed by coproporphyrinogen III oxidase: hemF (FIU81_02755). Alternatively: Coproporphyrinogen III + 2 S-Adenosyl-L-methionine <=> Protoporphyrinogen IX + 2 CO2 + 2 L-Methionine + 2 5'-Deoxyadenosine (R06895, EC 1.3.98.3). Catalysed by oxygen-independent coproporphyrinogen III oxidase: hemN2 (FIU81_08945), hemN1 (FIU81_05640).
9. Protoporphyrinogen IX => Protoporphyrin. Protoporphyrinogen IX + 3 Acceptor <=> Protoporphyrin + 3 Reduced acceptor (R12605, EC 1.3.99.-). Catalysed by protoporphyrinogen IX oxidase: FIU81_15865.
10. Protoporphyrin => Heme. Protoporphyrin + Fe2+ <=> Heme + 2 H+ (R00310, EC 4.98.1.1). Catalysed by protoporphyrin/coproporphyrin ferrochelatase: hemH (FIU81_16290).

Further reactions
Coproporphyrin III => Fe-coproporphyrin III. Fe-coproporphyrin III + 2 H+ <=> Coproporphyrin III + Fe2+ (R11329, EC 4.99.1.9). Catalysed by protoporphyrin/coproporphyrin ferrochelatase: hemH.
Glycine => 5-Aminolevulinate. Succinyl-CoA + Glycine <=> 5-Aminolevulinate + CoA + CO2 (R00830, EC 2.3.1.37). Catalysed by 5-aminolevulinate synthase: hemA3 (FIU81_16425), hemA1 (FIU81_09745), hemA2 (FIU81_10255).
Sirohydrochlorin => Siroheme. Siroheme + 2 H+ <=> Fe2+ + Sirohydrochlorin (R02864, EC 4.99.1.4). Catalysed by uroporphyrin-III C-methyltransferase / precorrin-2 dehydrogenase / sirohydrochlorin ferrochelatase: cysG.
Cob(I)yrinate a,c diamide => Adenosyl cobyrinate a,c diamide. Cob(I)yrinate a,c diamide + ATP <=> Adenosyl cobyrinate a,c diamide + Triphosphate (R05220, EC 2.5.1.17). Catalysed by cob(I)alamin adenosyltransferase: FIU81_12940; cob(I)alamin adenosyltransferase: cobO.
Uroporphyrinogen I => Coproporphyrinogen I. Uroporphyrinogen I <=> Coproporphyrinogen I + 4 CO2 (R04972, EC 4.1.1.37). Catalysed by uroporphyrinogen decarboxylase: hemE.
Protoporphyrin => Magnesium protoporphyrin. ATP + Protoporphyrin + Magnesium cation + H2O <=> ADP + Orthophosphate + Magnesium protoporphyrin + 2 H+ (R03877, EC 6.6.1.1). Catalysed by magnesium chelatase subunit H: cobN2 (FIU81_16375); magnesium chelatase subunit D: bchD (FIU81_16195); magnesium chelatase subunit I: bchI (FIU81_16190).
Magnesium protoporphyrin => Magnesium protoporphyrin monomethyl ester. S-Adenosyl-L-methionine + Magnesium protoporphyrin <=> S-Adenosyl-L-homocysteine + Magnesium protoporphyrin monomethyl ester (R04237, EC 2.1.1.11). Catalysed by magnesium-protoporphyrin O-methyltransferase: bchM (FIU81_16385).
Magnesium protoporphyrin monomethyl ester => 13(1)-Hydroxy-magnesium-protoporphyrin IX 13-monomethyl ester. Magnesium protoporphyrin monomethyl ester + NADPH + H+ + Oxygen <=> 13(1)-Hydroxy-magnesium-protoporphyrin IX 13-monomethyl ester + NADP+ + H2O (R06265, EC 1.14.13.81). Catalysed by magnesium-protoporphyrin IX monomethyl ester (oxidative) cyclase: FIU81_16415.
13(1)-Hydroxy-magnesium-protoporphyrin IX 13-monomethyl ester => 13(1)-Oxo-magnesium-protoporphyrin IX 13-monomethyl ester. 13(1)-Hydroxy-magnesium-protoporphyrin IX 13-monomethyl ester + NADPH + H+ + Oxygen <=> 13(1)-Oxo-magnesium-protoporphyrin IX 13-monomethyl ester + NADP+ + 2 H2O (R06266, EC 1.14.13.81). Catalysed by magnesium-protoporphyrin IX monomethyl ester (oxidative) cyclase: FIU81_16415.
13(1)-Oxo-magnesium-protoporphyrin IX 13-monomethyl ester => Divinylprotochlorophyllide. 13(1)-Oxo-magnesium-protoporphyrin IX 13-monomethyl ester + NADPH + H+ + Oxygen <=> Divinylprotochlorophyllide + NADP+ + 2 H2O (R06267, EC 1.14.13.81). Catalysed by magnesium-protoporphyrin IX monomethyl ester (oxidative) cyclase: FIU81_16415.
Chlorophyllide => Chlorophyll a. Chlorophyllide + Phytyl diphosphate <=> Chlorophyll a + Diphosphate (R06284, EC 2.5.1.62). Catalysed by chlorophyll/bacteriochlorophyll a synthase: FIU81_13790.
Chlorophyllide => 3-Vinylbacteriochlorophyllide a. Chlorophyllide + 2 Reduced ferredoxin + ATP + H2O + 2 H+ <=> 3-Vinylbacteriochlorophyllide a + 2 Oxidized ferredoxin + ADP + Orthophosphate (R09053, EC 1.3.7.15). Catalysed by 3,8-divinyl chlorophyllide a/chlorophyllide a reductase subunit X: nifH1 (FIU81_13860); 3,8-divinyl chlorophyllide a/chlorophyllide a reductase subunit Y: chlN (FIU81_13855); 3,8-divinyl chlorophyllide a/chlorophyllide a reductase subunit Z: chlB (FIU81_13850).
3-Vinylbacteriochlorophyllide a => 3-Hydroxyethylbacteriochlorophyllide a. 3-Vinylbacteriochlorophyllide a + H2O <=> 3-Hydroxyethylbacteriochlorophyllide a (R09054, EC 4.2.1.165). Catalysed by 3-vinyl bacteriochlorophyllide hydratase: FIU81_16360.
3-Hydroxyethylbacteriochlorophyllide a => Bacteriochlorophyllide a. 3-Hydroxyethylbacteriochlorophyllide a + NAD+ <=> Bacteriochlorophyllide a + NADH + H+ (R09055, EC 1.1.1.396). Catalysed by bacteriochlorophyllide a dehydrogenase: yjjN2 (FIU81_13865).
Bacteriochlorophyllide b => Geranylgeranyl bacteriochlorophyllide b. Bacteriochlorophyllide b + Geranylgeranyl diphosphate <=> Geranylgeranyl bacteriochlorophyllide b + Diphosphate (R11517, EC 2.5.1.133). Catalysed by chlorophyll/bacteriochlorophyll a synthase: FIU81_13790.
Geranylgeranyl bacteriochlorophyllide b => Bacteriochlorophyll b. Geranylgeranyl bacteriochlorophyllide b + 3 NADPH + 3 H+ <=> Bacteriochlorophyll b + 3 NADP+ (R11518, EC 1.3.1.111). Catalysed by geranylgeranyl diphosphate/geranylgeranyl-bacteriochlorophyllide a reductase: FIU81_13800.
Bacteriochlorophyllide a => Geranylgeranyl bacteriochlorophyllide a. Geranylgeranyl diphosphate + Bacteriochlorophyllide a <=> Geranylgeranyl bacteriochlorophyllide a + Diphosphate (R11514, EC 2.5.1.133). Catalysed by chlorophyll/bacteriochlorophyll a synthase: FIU81_13790.
Geranylgeranyl bacteriochlorophyllide a => Bacteriochlorophyll a. Bacteriochlorophyll a + 3 NADP+ <=> Geranylgeranyl bacteriochlorophyllide a + 3 NADPH + 3 H+ (R11226, EC 1.3.1.111). Catalysed by geranylgeranyl diphosphate/geranylgeranyl-bacteriochlorophyllide a reductase: FIU81_13800.
Chlorophyllide => 3-Hydroxyethylchlorophyllide a. Chlorophyllide + H2O <=> 3-Hydroxyethylchlorophyllide a (R09059, EC 4.2.1.165). Catalysed by 3-vinyl bacteriochlorophyllide hydratase: FIU81_16360.
3-Hydroxyethylchlorophyllide a => 3-Hydroxyethylbacteriochlorophyllide a. 3-Hydroxyethylchlorophyllide a + 2 Reduced ferredoxin + ATP + H2O + 2 H+ <=> 3-Hydroxyethylbacteriochlorophyllide a + 2 Oxidized ferredoxin + ADP + Orthophosphate (R09060, EC 1.3.7.15). Catalysed by 3,8-divinyl chlorophyllide a/chlorophyllide a reductase subunit X: nifH1; 3,8-divinyl chlorophyllide a/chlorophyllide a reductase subunit Y: chlN; 3,8-divinyl chlorophyllide a/chlorophyllide a reductase subunit Z: chlB.
Chlorophyllide b => Chlorophyll b. Chlorophyllide b + Phytyl diphosphate <=> Chlorophyll b + Diphosphate (R09067, EC 2.5.1.62). Catalysed by chlorophyll/bacteriochlorophyll a synthase: FIU81_13790.
Protochlorophyllide => Chlorophyllide. Chlorophyllide + Oxidized ferredoxin + 2 ADP + 2 Orthophosphate <=> Protochlorophyllide + Reduced ferredoxin + 2 ATP + 2 H2O (R06282, EC 1.3.7.7). Catalysed by light-independent protochlorophyllide reductase subunit L: bchL (FIU81_16380); light-independent protochlorophyllide reductase subunit N: bchN (FIU81_16365); light-independent protochlorophyllide reductase subunit B: bchB (FIU81_16370).
Divinyl chlorophyllide a => Chlorophyllide. Divinyl chlorophyllide a + NADPH + H+ <=> Chlorophyllide + NADP+ (R06272, EC 1.3.1.75). Catalysed by divinyl chlorophyllide a 8-vinyl-reductase: FIU81_04640.
Divinylprotochlorophyllide => Protochlorophyllide. Divinylprotochlorophyllide + NADPH + H+ <=> Protochlorophyllide + NADP+ (R06896, EC 1.3.1.75). Catalysed by divinyl chlorophyllide a 8-vinyl-reductase: FIU81_04640.
Heme => Heme O. Heme + H2O + trans,trans-Farnesyl diphosphate <=> Heme O + Diphosphate (R07411, EC 2.5.1.141). Catalysed by heme o synthase: ctaB (FIU81_01900).
Heme O => Heme A. Heme O + H2O + 2 Acceptor <=> Heme A + 2 Reduced acceptor (R07412, EC 1.17.99.9). Catalysed by heme a synthase: ctaA (FIU81_07360).
Cob(I)alamin => Cobamide coenzyme. ATP + Cob(I)alamin <=> Triphosphate + Cobamide coenzyme (R01492, EC 2.5.1.17). Catalysed by cob(I)alamin adenosyltransferase: FIU81_12940; cob(I)alamin adenosyltransferase: cobO.
Cobinamide => Adenosyl cobinamide. ATP + Cobinamide <=> Triphosphate + Adenosyl cobinamide (R07268, EC 2.5.1.17). Catalysed by cob(I)alamin adenosyltransferase: FIU81_12940; cob(I)alamin adenosyltransferase: cobO.

Modules complete in this genome
Cobalamin biosynthesis, cobyrinate a,c-diamide => cobalamin (M00122)
Cobalamin biosynthesis, aerobic, uroporphyrinogen III => precorrin 2 => cobyrinate a,c-diamide (M00925)
